A KEGG organism pathway
Organism: Acinetobacter sp. LoGeW2-3 (Prokaryotes > Bacteria > other Gammaproteobacteria > Acinetobacter)
Projected from a reference pathway through KEGG orthologs, so not all of it need apply to this organism.
Only part of this genome's gene assignments is listed here.

Genes:
- BS636_14955: isocitrate dehydrogenase (NADP(+)) [K00031; EC 1.1.1.42]
- BS636_04905: catalase [K03781; EC 1.11.1.6]
- BS636_00120: superoxide dismutase [K04564; EC 1.15.1.1]
- BS636_07155: superoxide dismutase [K04565; EC 1.15.1.1]

Name of this pathway: Peroxisome - Acinetobacter sp. LoGeW2-3
KEGG pathway acig04146
Class: Cellular Processes > Transport and catabolism

Peroxisomes are essential organelles that play a key role in redox signalling and lipid homeostasis. They contribute to many crucial metabolic processes such as fatty acid oxidation, biosynthesis of ether lipids and free radical detoxification. The biogenesis of peroxisomes starts with the early peroxins PEX3, PEX16 and PEX19 and proceeds via several steps. The import of membrane proteins into peroxisomes needs PEX19 for recognition, targeting and insertion via docking at PEX3. Matrix proteins in the cytosol are recognized by peroxisomal targeting signals (PTS) and transported to the docking complex at the peroxisomal membrane. Peroxisomes' deficiencies lead to severe and often fatal inherited peroxisomal disorders (PD). PDs are usually classified in two groups. The first group is disorders of peroxisome biogenesis which include Zellweger syndrome, and the second group is single peroxisomal enzyme deficiencies.
